One subsystem of Path2Models BMID000000141238, a genome-scale metabolic model of Bacillus cereus subsp. cytotoxis (strain NVH 391-98): 16 reactions and 9 genes.
The model assigns no subsystems; reactions are grouped by the KEGG pathway of their KEGG reaction, so a group may be only a fragment of its pathway. Arrows are two-way because the pipeline did not curate directions.

1. ATP:pyridoxal 5'-phosphotransferase, EC 2.7.1.35
   H(+) + pyridoxamine 5'-phosphate(1-) + ADP <=> ATP + pyridoxaminium(1+)  (intracellular)
   Genes: pdxK [Bcer98_3927] or MetaCyc_GH2A_4061_MONOMER

2. pyridoxamine-5'-phosphate phosphohydrolase, EC 3.1.3.74
   H2O + pyridoxamine 5'-phosphate(1-) <=> pyridoxaminium(1+) + phosphate  (intracellular)
   Genes: pdxK [Bcer98_3927]

3. ATP:pyridoxine 5'-phosphotransferase, EC 2.7.1.-, 2.7.1.35
   H(+) + pyridoxine 5'-phosphate(2-) + ADP <=> ATP + pyridoxine  (intracellular)
   Genes: pdxK [Bcer98_3927] or MetaCyc_GH2A_4061_MONOMER

4. pyridoxine-5'-phosphate phosphohydrolase, EC 3.1.3.74
   H2O + pyridoxine 5'-phosphate(2-) <=> pyridoxine + phosphate  (intracellular)
   Genes: pdxK [Bcer98_3927]

5. Pyridoxamine-5'-phosphate:oxygen oxidoreductase (deaminating), EC 1.4.3.5
   H2O + pyridoxamine 5'-phosphate(1-) + dioxygen <=> NH4(+) + pyridoxal 5'-phosphate + hydrogen peroxide  (intracellular)

6. Pyridoxal 5-phosphate synthase, EC 4.3.3.6
   H(+) + pyridoxal 5'-phosphate + 3 H2O + L-glutamate + phosphate <=> D-ribulose 5-phosphate(2-) + L-glutamine zwitterion + D-glyceraldehyde 3-phosphate  (intracellular)
   Genes: pdxT [Bcer98_0011] or pdxS [Bcer98_0010]

7. ATP:pyridoxal 5'-phosphotransferase, EC 2.7.1.35
   H(+) + pyridoxal 5'-phosphate + ADP <=> ATP + pyridoxal  (intracellular)
   Genes: pdxK [Bcer98_3927] or MetaCyc_GH2A_4061_MONOMER

8. pyridoxal-5'-phosphate phosphohydrolase, EC 3.1.3.74
   pyridoxal + phosphate <=> pyridoxal 5'-phosphate + H2O  (intracellular)
   Genes: pdxK [Bcer98_3927]

9. Pyridoxine 5-phosphate:oxygen oxidoreductase, EC 1.4.3.5
   dioxygen + pyridoxine 5'-phosphate(2-) <=> pyridoxal 5'-phosphate + hydrogen peroxide  (intracellular)

10. R07406, EC 1.1.1.262
   2 H(+) + (2S)-2-amino-3-oxo-4-(phosphonatooxy)butanoate <=> 3-ammonio-2-oxopropyl phosphate(1-) + CO(2)  (intracellular)

11. pyridoxine 5'-phosphate synthase, EC 2.6.99.2
   H(+) + 2 H2O + pyridoxine 5'-phosphate(2-) + phosphate <=> 3-ammonio-2-oxopropyl phosphate(1-) + 1-deoxy-D-xylulose 5-phosphate(2-)  (intracellular)

12. O-Phospho-4-hydroxy-L-threonine phospho-lyase (adding water), EC 4.2.3.1
   H2O + 4-(phosphonooxy)-L-threonine <=> 4-hydroxy-L-threonine + phosphate  (intracellular)
   Genes: thrC [Bcer98_1497]

13. O-Phospho-4-hydroxy-L-threonine:2-oxoglutarate aminotransferase, EC 2.6.1.52
   2-oxoglutarate + 4-(phosphonooxy)-L-threonine <=> (R)-3-hydroxy-2-oxo-4-(phosphonatoooxy)butanoate + L-glutamate  (intracellular)
   Genes: serC [Bcer98_2086] or MetaCyc_GH2A_2197_MONOMER

14. 4-phospho-D-erythronate:NAD+ 2-oxidoreductase, EC 1.1.1.290
   H(+) + NADH(2-) + (R)-3-hydroxy-2-oxo-4-(phosphonatoooxy)butanoate <=> 4-O-phosphonato-D-erythronate(3-) + NAD(+)  (intracellular)
   Genes: MetaCyc_GH2A_2196_MONOMER

15. D-erythrose 4-phosphate:NAD+ oxidoreductase, EC 1.2.1.72
   H2O + D-erythrose 4-phosphate(2-) + NAD(+) <=> 2 H(+) + NADH(2-) + 4-O-phosphonato-D-erythronate(3-)  (intracellular)
   Genes: MetaCyc_GH2A_3817_MONOMER

16. NAD-dependent threonine 4-phosphate dehydrogenase, EC 1.1.1.262
   2 H(+) + NADH(2-) + (2S)-2-amino-3-oxo-4-(phosphonatooxy)butanoate <=> 4-(phosphonooxy)-L-threonine + NAD(+)  (intracellular)

Genes: pdxT, pdxS, pdxK, MetaCyc_GH2A_4061_MONOMER, thrC, serC, MetaCyc_GH2A_2197_MONOMER, MetaCyc_GH2A_2196_MONOMER, MetaCyc_GH2A_3817_MONOMER

Subsystem: Vitamin B6 metabolism